AGORA2 Vibrio campbellii HY01: Reactions with no subsystem
Organism: Vibrio campbellii HY01
22 reactions and 18 genes.

1. ATP synthase (four protons for one ATP), periplasmatic
   ADP [cytosol] + 4 H+ [periplasm] + phosphate [cytosol] -> ATP [cytosol] + H2O [cytosol] + 3 H+ [cytosol]

2. cytochrome oxidase bd (ubiquinol-8: 2 protons), periplasmatic
   2 H+ [cytosol] + 0.5 O2 [cytosol] + Ubiquinol-8 [cytosol] -> H2O [cytosol] + 2 H+ [periplasm] + Ubiquinone-8 [cytosol]

3. ferredoxin oxidoreductase, EC 1.18.1.2
   Reduced ferredoxin + NADP+ <-> Oxidized ferredoxin + H+ + NADPH  (cytosol)
   Genes: Vibrio_campbellii_HY01__.RAST.CDS.2709

4. hydrogenase (ubiquinone-8: 2 protons), periplasmatic
   Hydrogen [cytosol] + 2 H+ [cytosol] + Ubiquinone-8 [cytosol] -> 2 H+ [periplasm] + Ubiquinol-8 [cytosol]

5. NADH dehydrogenase (ubiquinone-8 ), EC 1.6.5.3
   H+ + NADH + Ubiquinone-8 -> NAD+ + Ubiquinol-8  (cytosol)
   Genes: Vibrio_campbellii_HY01__.RAST.CDS.962 or Vibrio_campbellii_HY01__.RAST.CDS.1441 or Vibrio_campbellii_HY01__.RAST.CDS.1746

6. Nitrate reductase (Ubiquinol-8), periplasmatic
   2 H+ [cytosol] + Nitrate [cytosol] + Ubiquinol-8 [cytosol] -> H2O [cytosol] + 2 H+ [periplasm] + Nitrite [cytosol] + Ubiquinone-8 [cytosol]

7. nitrite Reductase (NADH), EC 1.7.1.15
   5 H+ + 3 NADH + Nitrite -> 2 H2O + 3 NAD+ + Ammonium  (cytosol)
   Genes: unknown gene and Vibrio_campbellii_HY01__.RAST.CDS.3823 and Vibrio_campbellii_HY01__.RAST.CDS.3822

8. Nitrite reductase (NADP), EC 1.7.1.4
   5 H+ + 3 NADPH + Nitrite -> 2 H2O + 3 NADP+ + Ammonium  (cytosol)
   Genes: Vibrio_campbellii_HY01__.RAST.CDS.3823 or Vibrio_campbellii_HY01__.RAST.CDS.3822

9. Cytochrome c nitrite reductase, EC 1.7.2.2
   6 Ferricytochrome c + 2 H2O + Ammonium <-> 6 Ferrocytochrome C + 8 H+ + Nitrite  (cytosol)
   Genes: Vibrio_campbellii_HY01__.RAST.CDS.1941

10. cytochrome-c oxidase (2 protons), EC 1.9.3.1
   2 Ferrocytochrome C + 2 H+ + 0.5 O2 -> 2 Ferricytochrome c + H2O  (cytosol)
   Genes: Vibrio_campbellii_HY01__.RAST.CDS.4423 or Vibrio_campbellii_HY01__.RAST.CDS.2356 or Vibrio_campbellii_HY01__.RAST.CDS.4422 or Vibrio_campbellii_HY01__.RAST.CDS.2355 or (Vibrio_campbellii_HY01__.RAST.CDS.2925 or Vibrio_campbellii_HY01__.RAST.CDS.2354) or (Vibrio_campbellii_HY01__.RAST.CDS.2353 or Vibrio_campbellii_HY01__.RAST.CDS.2926)

11. cytochrome-c oxidase (H+/e- = 2), periplasmatic
   2 Ferrocytochrome C [cytosol] + 6 H+ [cytosol] + 0.5 O2 [cytosol] -> 2 Ferricytochrome c [cytosol] + H2O [cytosol] + 4 H+ [periplasm]

12. cytochrome oxidase bd (menaquinol-8: 2 protons), periplasmatic
   2 H+ [cytosol] + Menaquinol 8 [cytosol] + 0.5 O2 [cytosol] -> H2O [cytosol] + 2 H+ [periplasm] + Menaquinone 8 [cytosol]

13. NADH dehydrogenase (menaquinone-8 & 0 protons), EC 1.6.5.3
   H+ + Menaquinone 8 + NADH -> Menaquinol 8 + NAD+  (cytosol)
   Genes: Vibrio_campbellii_HY01__.RAST.CDS.962 or Vibrio_campbellii_HY01__.RAST.CDS.1441 or Vibrio_campbellii_HY01__.RAST.CDS.1746

14. Dimethyl sulfoxide reductase (Menaquinol 8), EC 1.8.5.3
   Dimethyl sulfoxide + Menaquinol 8 -> Dimethyl sulfide + H2O + Menaquinone 8  (cytosol)
   Genes: Vibrio_campbellii_HY01__.RAST.CDS.200 and Vibrio_campbellii_HY01__.RAST.CDS.201 and Vibrio_campbellii_HY01__.RAST.CDS.199

15. bio1
   0.0030965 10-Formyltetrahydrofolate + 0.0030965 2-Demethylmenaquinone 8 + 0.0030965 5-Methyltetrahydrofolate + 0.0030965 acyl carrier protein + 0.025011 Peptidoglycan polymer (n subunits) + 0.0030965 Adenosylcobalamin + 0.42793 L-alanine + 0.0030965 S-Adenosyl-L-methionine + 0.2467 L-arginine + 0.20083 L-asparagine + 0.20083 L-aspartate + 40.1102 ATP + 0.0030965 calcium(2+) + 0.0030965 Chloride + 0.010648 cardiolipin (tetraoctadecanoyl, n-C18:0) + 0.010648 cardiolipin (14-methyl-hexadecanoyl, anteiso-C17) + 0.010648 cardiolipin (15-methyl-hexadecanoyl, iso-C17) + 0.0030965 CoA + 0.0030965 Co2+ + 0.025011 core oligosaccharide lipid A + 0.084104 CTP + 0.0030965 Cu2+ + 0.076147 L-cysteine + 0.017483 dATP + 0.01456 dCTP + 0.01456 dGTP + DNA replication + 0.02504 dTDP-L-rhamnose + 0.017483 dTTP + 0.0030965 FAD + 0.0030965 Fe2+ + 0.0030965 Fe3+ + 0.21909 L-glutamine + 0.21909 L-glutamate + 0.50987 Glycine + 0.0030965 Reduced glutathione + 0.13541 GTP + 35.5403 H2O + 0.079264 L-histidine + 0.2418 L-isoleucine + 0.0030965 potassium + 0.02504 KDO(2)-lipid IV(A) with laurate + 0.37539 L-leucine + 0.28544 L-lysine + 0.1278 L-methionine + 0.0030965 magnesium + 0.0030965 Mn2+ + 0.0030965 Menaquinone 8 + 0.0030965 NAD+ + 0.0030965 NADP+ + 0.010648 phosphatidylethanolamine (dioctadecanoyl, n-C18:0) + 0.010648 Phosphatidylethanolamine (14-methyl-hexadecanoyl, anteiso-C17) + 0.010648 Phosphatidylethanolamine (15-methyl-hexadecanoyl, iso-C17) + 0.010648 Phosphatidylglycerol (dioctadecanoyl, n-C18:0) + 0.010648 Phosphatidylglycerol (14-methyl-hexadecanoyl, anteiso-C17) + 0.010648 Phosphatidylglycerol (15-methyl-hexadecanoyl, iso-C17) + 0.15452 L-phenylalanine + 0.0030965 Protoheme + 0.18435 L-proline + Protein biosynthesis + 0.0030965 Putrescine + 0.0030965 Pyridoxal 5-phosphate + 0.0030965 Ubiquinone-8 + 0.0030965 Riboflavin + RNA transcription + 0.17946 L-serine + 0.0030965 Siroheme + 0.0030965 sulfate + 0.0030965 Spermidine + 0.0030965 5,6,7,8-Tetrahydrofolate + 0.0030965 Thiamine diphosphate + 0.21107 L-threonine + 0.047202 L-tryptophan + 0.12068 L-tyrosine + 0.025011 Undecaprenyl diphosphate + 0.090832 UTP + 0.35223 L-valine + 0.0030965 Zinc -> 0.025011 Peptidoglycan polymer (n-1 subunits) + 40 ADP + 0.0030965 apoprotein + Produced biomass + 0.0030965 Cobinamide + 0.0030965 5,6-Dimethylbenzimidazole + 40 H+ + 39.9969 phosphate + 0.4846 Diphosphate  (cytosol)

16. Nitrate reductase (Menaquinol-8), periplasmatic
   2 H+ [cytosol] + Menaquinol 8 [cytosol] + Nitrate [cytosol] -> H2O [cytosol] + 2 H+ [periplasm] + Menaquinone 8 [cytosol] + Nitrite [cytosol]

17. Trimethylamine N-oxide reductase (menaquinol 8), EC 1.6.6.9
   H+ + Menaquinol 8 + Trimethylamine N-oxide -> H2O + Menaquinone 8 + trimethylamine  (cytosol)
   Genes: Vibrio_campbellii_HY01__.RAST.CDS.200 and Vibrio_campbellii_HY01__.RAST.CDS.199 and Vibrio_campbellii_HY01__.RAST.CDS.201

18. Trimethylamine N-oxide reductase menaquinol 8 (extracellular) irreversible, periplasmatic
   H+ [periplasm] + Menaquinol 8 [cytosol] + Trimethylamine N-oxide [periplasm] -> H2O [periplasm] + Menaquinone 8 [cytosol] + trimethylamine [periplasm]

19. Trimethylamine N-oxide reductase demethylmenaquinol 8 (extracellular), periplasmatic
   2-Demethylmenaquinol 8 [cytosol] + H+ [periplasm] + Trimethylamine N-oxide [periplasm] <-> 2-Demethylmenaquinone 8 [cytosol] + H2O [periplasm] + trimethylamine [periplasm]

20. NADH dehydrogenase (demethylmenaquinone-8 & 0 protons), EC 1.6.5.3
   2-Demethylmenaquinone 8 + H+ + NADH -> 2-Demethylmenaquinol 8 + NAD+  (cytosol)
   Genes: Vibrio_campbellii_HY01__.RAST.CDS.1441 or Vibrio_campbellii_HY01__.RAST.CDS.1746 or Vibrio_campbellii_HY01__.RAST.CDS.962

21. Dimethyl sulfoxide reductase (Demethylmenaquinol 8), EC 1.8.5.3
   2-Demethylmenaquinol 8 + Dimethyl sulfoxide -> 2-Demethylmenaquinone 8 + Dimethyl sulfide + H2O  (cytosol)
   Genes: Vibrio_campbellii_HY01__.RAST.CDS.201 and Vibrio_campbellii_HY01__.RAST.CDS.199 and Vibrio_campbellii_HY01__.RAST.CDS.200

22. Trimethylamine N-oxide reductase (demethylmenaquinol 8), EC 1.6.6.9
   2-Demethylmenaquinol 8 + H+ + Trimethylamine N-oxide -> 2-Demethylmenaquinone 8 + H2O + trimethylamine  (cytosol)
   Genes: Vibrio_campbellii_HY01__.RAST.CDS.201 and Vibrio_campbellii_HY01__.RAST.CDS.199 and Vibrio_campbellii_HY01__.RAST.CDS.200